One subsystem of 1122921.3 (emmamglass/ProbioticsAndWomensHealth), a genome-scale metabolic model of Paenibacillus massiliensis 2301065 = DSM 16942: 39 reactions and 55 genes.
The model file names no subsystems; reactions are grouped by the subsystem or pathway that their identifiers have in BiGG, VMH, KEGG or MetaCyc, so a group may be only a fragment of its pathway.
The model names genes by KEGG entries, such as pib:BBD41_07825. These are probably homologs, not this organism's own genes.

1. L-Cystine L-Cysteine-Lyase (Deaminating), EC 4.4.1.1, 4.4.1.8
   L-Cystine + H2O <-> Thiocysteine + NH3 + Pyruvate  (cytosol)
   Genes: pib:BBD41_07825 or pxl:BS614_12910 or csr:Cspa_c29030 or tta:Theth_1508 or pgm:PGRAT_12290

2. 3-Mercaptopyruvate:cyanide sulfurtransferase, EC 2.8.1.2
   Sulfite + Mercaptopyruvate <-> Pyruvate + H2S2O3  (cytosol)
   Genes: pbv:AR543_18485 or bri:FDF13_08965

3. Serine Acetyltransferase, EC 2.3.1.30
   Acetyl-CoA + L-Serine <-> O-Acetyl-L-serine + CoA  (cytosol)
   Genes: jsv:CNX70_24600 or pkb:B4V02_02765

4. Cysteine Synthase, EC 2.5.1.47, 2.5.1.65
   H2S + O-Acetyl-L-serine -> Acetate + L-Cysteine  (cytosol)
   Genes: paih:ASL14_11570 or pfla:Pflav_073950 or cew:EKH84_02355 or pyg:AWM70_07165

5. L-Cysteine Hydrogen-Sulfide-Lyase (Deaminating; Pyruvate-Forming), EC 4.1.99.1, 4.4.1.1, 4.4.1.28
   L-Cysteine + H2O -> NH3 + Pyruvate + H2S + H+  (cytosol)
   Genes: pib:BBD41_07825 or pxl:BS614_12910 or csr:Cspa_c29030 or tta:Theth_1508 or pgm:PGRAT_12290

6. O-Acetyl-L-Homoserine:Hydrogen Sulfide S-(3-Amino-3-Carboxypropyl)Transferase, EC 2.5.1.49, 4.2.99.10
   O-Acetyl-L-homoserine + H2S -> Acetate + Homocysteine  (cytosol)
   Genes: pxl:BS614_29365 or mgy:MGMSRv2__0393

7. 5-Methyltetrahydropteroyltriglutamate---Homocysteine S-Methyltransferase, EC 2.1.1.14
   Homocysteine + 5-Methyltetrahydropteroyltri-L-glutamate -> L-Methionine + Tetrahydropteroyltri-L-glutamate  (cytosol)
   Genes: plen:EIM92_03595 or pxl:BS614_02715 or pbk:Back11_08860 or pchi:PC41400_10450 or pod:PODO_22155

8. 2-keto-4-methylthiobutyrate transamination, EC 2.6.1.5, 2.6.1.57
   4-methylthio 2-oxobutyrate + L-Glutamate <-> 2-Oxoglutarate + L-Methionine  (cytosol)
   Genes: mdv:C5Q96_00430 or pkb:B4V02_10830

9. L-Cysteate:2-oxoglutarate aminotransferase, EC 2.6.1.1
   L-Cysteate + 2-Oxoglutarate <-> L-Glutamate + 3-Sulfopyruvate  (cytosol)
   Genes: tphg:FUT81_09625

10. 3-Sulfino-L-Alanine:2-Oxoglutarate Aminotransferase, EC 2.6.1.1
   3-Sulfinoalanine + 2-Oxoglutarate <-> 3-Sulfinopyruvate + L-Glutamate  (cytosol)
   Genes: tphg:FUT81_09625

11. CGT, EC 2.6.1.1, 2.6.1.3
   L-Glutamate + Mercaptopyruvate <-> 2-Oxoglutarate + L-Cysteine  (cytosol)
   Genes: tphg:FUT81_09625

12. O-Acetyl-L-Homoserine Succinate-Lyase (Adding Cysteine), EC 2.5.1.48
   L-Cysteine + O-Acetyl-L-homoserine -> Acetate + H+ + Cystathionine  (cytosol)
   Genes: pxl:BS614_12905

13. O-Succinylhomoserine (Thiol)-Lyase, EC 2.5.1.48, 4.2.99.9
   L-Cysteine + O-Succinyl-L-homoserine -> Succinate + H+ + (2R)-2-azaniumyl-4-{[(2R)-2-azaniumyl-2-carboxylatoethyl]sulfanyl}butanoate  (cytosol)
   Genes: pxl:BS614_12905

14. Beta-cystathionase, EC 4.4.1.8
   (2R)-2-azaniumyl-4-{[(2R)-2-azaniumyl-2-carboxylatoethyl]sulfanyl}butanoate + H2O -> NH3 + Pyruvate + Homocysteine  (cytosol)
   Genes: pib:BBD41_07825 or pxl:BS614_12910 or csr:Cspa_c29030 or tta:Theth_1508 or pgm:PGRAT_12290

15. S-Adenosyl-L-methionine:L-homocysteine S-methyltransferase, EC 2.1.1.10
   S-Adenosyl-L-methionine + Homocysteine -> S-Adenosyl-homocysteine + L-Methionine + H+  (cytosol)
   Genes: pxl:BS614_29850

16. DNA (cytosine-5-)-methyltransferase, EC 2.1.1.37
   DNA cytosine + S-Adenosyl-L-methionine <-> DNA 5-methylcytosine + S-Adenosyl-homocysteine + H+  (cytosol)
   Genes: plh:VT85_23895 or ddh:Desde_0539 or sgq:SGLAD_v1c04160

17. ADENOSYLHOMOCYSTEINASE-RXN, EC 3.3.1.1
   H2O + S-Adenosyl-homocysteine <-> Homocysteine + Adenosine  (cytosol)
   Genes: ppq:PPSQR21_033610

18. 5-Methyltetrahydrofolate:L-homocysteine S-methyltransferase, EC 2.1.1.13
   Homocysteine + 5-Methyltetrahydrofolate <-> L-Methionine + Tetrahydrofolate  (cytosol)
   Genes: ppol:X809_30100 or daa:AKL17_2636

19. L-Methionine methanethiol-lyase (deaminating), EC 4.4.1.11
   H2O + L-Methionine -> MTTL + NH3 + 2-Oxobutyrate  (cytosol)
   Genes: pbj:VN24_18660 or psos:POS17_3652

20. L-methionine:oxidized-thioredoxin S-oxidoreductase, EC 1.8.4.13, 1.8.4.14
   H2O + L-Methionine + trdox <-> L-Methionine S-oxide + trdrd  (cytosol)
   Genes: ppoy:RE92_08250

21. Methionine Adenosyltransferase, EC 2.5.1.6
   H2O + ATP + L-Methionine -> Phosphate + PPi + S-Adenosyl-L-methionine + H+  (cytosol)
   Genes: ppm:PPSC2_23125

22. Adenosylmethionine Decarboxylase, EC 4.1.1.50
   S-Adenosyl-L-methionine + H+ -> CO2 + S-Adenosylmethioninamine  (cytosol)
   Genes: gym:GYMC10_5163

23. Putrescine Aminopropyltransferase, EC 2.5.1.16
   S-Adenosylmethioninamine + Putrescine <-> 5-Methylthioadenosine + Spermidine + H+  (cytosol)
   Genes: pchi:PC41400_28735 or ppeo:ABE82_00610

24. S-Adenosylmethioninamine:Spermidine 3-Aminopropyltransferase, EC 2.5.1.16, 2.5.1.22
   Spermine + H+ + 5-Methylthioadenosine <-> Spermidine + S-Adenosylmethioninamine  (cytosol)
   Genes: pchi:PC41400_28735 or ppeo:ABE82_00610

25. 5'-methylthioadenosine nucleosidase, EC 3.2.2.16, 3.2.2.9
   H2O + 5-Methylthioadenosine <-> Adenine + 5-Methylthio-D-ribose  (cytosol)
   Genes: pxl:BS614_23850

26. S-Methyl-5'-Thioadenosine:Phosphate S-Methyl-5-Thio-Alpha-D-Ribosyl-Transferase, EC 2.4.2.28
   methylthioribose-1-phosphate + Adenine -> Phosphate + 5-Methylthioadenosine  (cytosol)
   Genes: thef:E1B22_09150 or tmr:Tmar_1098

27. S-Adenosyl-L-homocysteine homocysteinylribohydrolase, EC 3.2.2.9
   H2O + S-Adenosyl-homocysteine <-> S-Ribosylhomocysteine + Adenine  (cytosol)
   Genes: pxl:BS614_23850

28. ATP:S5-methyl-5-thio-D-ribose 1-phosphotransferase, EC 2.7.1.100
   5-Methylthio-D-ribose + ATP -> ADP + H+ + methylthioribose-1-phosphate  (cytosol)
   Genes: paih:ASL14_03325

29. 5-Methylthio-5-deoxy-D-ribose-1-phosphate ketol-isomerase, EC 5.3.1.23
   methylthioribose-1-phosphate <-> methylthioribulose-1-phosphate  (cytosol)
   Genes: aae:aq_2114 or ppy:PPE_01537

30. S-Methyl-5-thio-D-ribulose-1-phosphate hydro-lyase, EC 4.2.1.109
   methylthioribulose-1-phosphate -> 2,3-diketo5-methylthio-1-phosphopentane + H2O  (cytosol)
   Genes: pta:HPL003_23135

31. 2,3-Diketo-5-Methylthiopentyl-1-Phosphate Keto---Enol-Isomerase, EC 3.1.3.77, 5.3.2.5
   2,3-diketo5-methylthio-1-phosphopentane <-> 2-Hydroxy-3-keto-5-methylthiopentenyl-1-phosphate  (cytosol)
   Genes: ppy:PPE_02689

32. 2-hydroxy-3-keto-5-methylthiopentenyl-1-phosphate phophatase, EC 3.1.3.77, 3.1.3.87
   H2O + 2-Hydroxy-3-keto-5-methylthiopentenyl-1-phosphate -> Phosphate + 1,2-dihydroxy-3-keto-5-methylthiopentene  (cytosol)
   Genes: paih:ASL14_23610

33. 1,2-Dihydroxy-5-(Methylthio)Pent-1-En-3-One:Oxygen Oxidoreductase, EC 1.13.11.54
   1,2-dihydroxy-3-keto-5-methylthiopentene + O2 -> Formate + 2 H+ + 4-methylthio 2-oxobutyrate  (cytosol)
   Genes: pkb:B4V02_11345

34. (R)-2-hydroxyacid:NAD+ oxidoreductase, EC 1.1.1.272, 1.1.1.337
   (2R)-3-Sulfolactate + NAD <-> 3-Sulfopyruvate + NADH + H+  (cytosol)
   Genes: pxl:BS614_13535

35. 3-Mercaptolactate:NAD+ oxidoreductase, EC 1.1.1.27
   3-Mercaptolactate + NAD <-> Mercaptopyruvate + NADH + H+  (cytosol)
   Genes: pta:HPL003_20695 or pta:HPL003_09910

36. Homoserine O-Succinyltransferase, EC 2.3.1.46
   Succinyl-CoA + L-Homoserine -> O-Succinyl-L-homoserine + CoA  (cytosol)
   Genes: pta:HPL003_15655

37. METBALT-RXN, EC 2.5.1.48, 4.3.1.-
   H2O + O-Succinyl-L-homoserine -> NH3 + Succinate + H+ + 2-Oxobutyrate  (cytosol)
   Genes: pxl:BS614_12905

38. Acetyl-CoA:L-homoserine O-acetyltransferase, EC 2.3.1.31
   Acetyl-CoA + L-Homoserine -> CoA + O-Acetyl-L-homoserine  (cytosol)
   Genes: pta:HPL003_15655

39. L-Serine hydro-lyase (deaminating), EC 4.3.1.17
   L-Serine <-> Dehydroalanine + H2O  (cytosol)
   Genes: pri:PRIO_3233 or ppy:PPE_00390 or ppm:PPSC2_02160

Genes: plen:EIM92_03595, pxl:BS614_02715, pbk:Back11_08860, pchi:PC41400_10450, pod:PODO_22155, mdv:C5Q96_00430, pkb:B4V02_10830, pib:BBD41_07825, pxl:BS614_12910, csr:Cspa_c29030, tta:Theth_1508, pgm:PGRAT_12290, pta:HPL003_23135, pbj:VN24_18660, psos:POS17_3652, pxl:BS614_29850, jsv:CNX70_24600, pkb:B4V02_02765, pxl:BS614_29365, mgy:MGMSRv2__0393, ppoy:RE92_08250, pchi:PC41400_28735, ppeo:ABE82_00610, pxl:BS614_13535, paih:ASL14_11570, pfla:Pflav_073950, cew:EKH84_02355, pyg:AWM70_07165, pta:HPL003_20695, pta:HPL003_09910, gym:GYMC10_5163, pbv:AR543_18485, bri:FDF13_08965, aae:aq_2114, ppy:PPE_01537, pta:HPL003_15655, pri:PRIO_3233, ppy:PPE_00390, ppm:PPSC2_02160, ppol:X809_30100, daa:AKL17_2636, plh:VT85_23895, ddh:Desde_0539, sgq:SGLAD_v1c04160, paih:ASL14_03325, ppy:PPE_02689, ppq:PPSQR21_033610, pkb:B4V02_11345, thef:E1B22_09150, tmr:Tmar_1098, pxl:BS614_23850, pxl:BS614_12905, ppm:PPSC2_23125, tphg:FUT81_09625, paih:ASL14_23610

Subsystem: Cysteine and methionine metabolism